B. adolescentis H1 (complicatedZ/CGP): genome-scale metabolic model of an organism or community that the file does not name
File B. adolescentis H1.xml in the GitHub repository complicatedZ/CGP.
kbase_compartment_data_c0: {'pH': 7, 'potential': 0, 'compartmentIndex': '0'}
kbase_compartment_data_e0: {'pH': 7, 'potential': 0, 'compartmentIndex': '0'}

The model has 728 reactions, 755 metabolites and 536 genes. Metabolites by compartment: cytosol 692, extracellular 63.
The model file names no subsystems; reactions are grouped by the subsystem or pathway that their identifiers have in BiGG, VMH, KEGG or MetaCyc, so a group may be only a fragment of its pathway.

Subsystems (reactions, genes):
- Reactions with no subsystem: 160, 160
- Transport: 66, 93
- Exchange and demand reactions: 66, 0
- Purine metabolism: 46, 30
- Pyrimidine metabolism: 36, 22
- Fatty acid biosynthesis: 24, 6
- Glycine, serine and threonine metabolism: 21, 23
- Phenylalanine, tyrosine and tryptophan biosynthesis: 18, 15
- Arginine and proline metabolism: 14, 11
- Alanine, aspartate and glutamate metabolism: 14, 21
- Folate biosynthesis: 11, 6
- Starch and sucrose metabolism: 11, 17
- Pantothenate and CoA biosynthesis: 11, 8
- Cysteine and methionine metabolism: 11, 11
- Valine, leucine and isoleucine biosynthesis: 11, 10
- Nicotinate and nicotinamide metabolism: 11, 11
- Lysine biosynthesis: 11, 9
- Glycolysis / Gluconeogenesis: 11, 12
- Pentose phosphate pathway: 11, 12
- Galactose metabolism: 11, 11
- Pentose and glucuronate interconversions: 9, 8
- Histidine metabolism: 9, 9
- Peptidoglycan biosynthesis: 8, 7
- Terpenoid backbone biosynthesis: 8, 7
- One carbon pool by folate: 8, 6
- Thiamine metabolism: 7, 7
- Citrate cycle (TCA cycle): 6, 5
- Amino sugar and nucleotide sugar metabolism: 6, 5
- Vitamin B6 metabolism: 6, 5
- Propanoate metabolism: 5, 5
- Valine, leucine and isoleucine degradation: 4, 2
- Streptomycin biosynthesis: 4, 5
- Glycerophospholipid metabolism: 4, 2
- Riboflavin metabolism: 4, 2
- Methane metabolism: 3, 2
- Carbon fixation in photosynthetic organisms: 3, 3
- D-Glutamine and D-glutamate metabolism: 3, 3
- superpathway of chorismate metabolism: 2, 2
- Taurine and hypotaurine metabolism: 2, 2
- Inositol phosphate metabolism: 2, 1
- Phenylalanine metabolism: 2, 5
- Pyruvate metabolism: 2, 2
- Lipoic acid metabolism: 2, 1
- Biotin metabolism: 2, 1
- Nitrogen metabolism: 2, 1
- D-Alanine metabolism: 2, 3
- long-chain fatty acid activation: 2, 4
- thiazole biosynthesis II (aerobic bacteria): 2, 2
- S-adenosyl-L-methionine cycle I: 1, 1
- (aminomethyl)phosphonate degradation: 1, 1
- sporopollenin precursors biosynthesis: 1, 1
- L-lysine biosynthesis I: 1, 1
- glycerol degradation I: 1, 1
- Porphyrin and chlorophyll metabolism: 1, 1
- Ubiquinone and other terpenoid-quinone biosynthesis: 1, 4
- Aminoacyl-tRNA biosynthesis: 1, 1
- Fructose and mannose metabolism: 1, 1
- glycerol degradation V: 1, 1
- Glutathione metabolism: 1, 3
- heterolactic fermentation: 1, 2
- ATP biosynthesis: 1, 8
- Butanoate metabolism: 1, 4
- Biosynthesis of unsaturated fatty acids: 1, 1
- Sulfur metabolism: 1, 1
- enterobacterial common antigen biosynthesis: 1, 1
- aerobic respiration I (cytochrome c): 1, 2
- Fatty acid elongation: 1, 1
- Glyoxylate and dicarboxylate metabolism: 1, 1
- Benzoate degradation: 1, 2
- Glycerolipid metabolism: 1, 1
- Aminobenzoate degradation: 1, 1
- superpathway of histidine, purine, and pyrimidine biosynthesis: 1, 1
- superpathway of purine nucleotides de novo biosynthesis II: 1, 1
- pentose phosphate pathway (oxidative branch) I: 1, 1
- base-degraded thiamine salvage: 1, 2
- pyruvate fermentation to acetate and lactate I: 1, 1
- methylerythritol phosphate pathway I: 1, 1
- glucosylglycerate biosynthesis I: 1, 1
- glycogen degradation I: 1, 1
- Lysine degradation: 1, 0
- Tryptophan metabolism: 1, 0
- L-lysine degradation VII: 1, 0

Biomass reaction GramPositiveBiomass: 0.026 DNA + 0.5284 Protein + 0.0655 mRNA + 0.00719123 CoA + 0.00719123 ACP + 0.00719123 NAD + 0.00719123 NADP + 0.00719123 K+ + 0.00719123 Mg + 0.00719123 fe3 + 0.00719123 Ca2+ + 0.00719123 Cl- + 0.00719123 Co2+ + 0.00719123 Cu2+ + 0.00719123 FAD + 0.00719123 Fe2+ + 0.00719123 Mn2+ + 0.00719123 Sulfate + 0.00719123 Zn2+ + 0.00719123 Pyridoxal phosphate + 0.00719123 Riboflavin + 0.00719123 S-Adenosyl-L-methionine + 0.00719123 10-Formyltetrahydrofolate + 0.00719123 Tetrahydrofolate + 0.00719123 5-Methyltetrahydrofolate + 0.00719123 GSH + 0.00719123 Heme + 0.00719123 Siroheme + 0.00719123 Spermidine + 0.00719123 Putrescine + 0.00719123 TPP + 0.00719123 Ubiquinone-8 + 0.00719123 2-Demethylmenaquinone 8 + 0.00719123 Menaquinone 8 + 0.00719123 Calomide + 0.00719123 BIOT + 0.00719123 UDP-N-acetylglucosamine + 0.00719123 FMN + 0.0250821 Stearoylcardiolipin (B. subtilis) + 0.0250821 Phosphatidylglycerol dioctadecanoyl + 0.0250821 phosphatidylethanolamine dioctadecanoyl + 0.00309376 Stearoyllipoteichoic acid (n=24), linked, unsubstituted + 0.00309376 Stearoyllipoteichoic acid (n=24), linked, glucose substituted + 0.00309376 Stearoyllipoteichoic acid (n=24), linked, N-acetyl-D-glucosamine + 0.00309376 Stearoyllipoteichoic acid (n=24), linked, D-alanine substituted + 0.00309376 glycerol teichoic acid (n=45), linked, unsubstituted + 0.00309376 glycerol teichoic acid (n=45), linked, D-ala substituted + 0.00309376 glycerol teichoic acid (n=45), linked, glucose substituted + 0.00309376 tcam + 0.00309376 Bactoprenyl diphosphate + 0.00309376 Peptidoglycan polymer (n subunits) + 41.257 ATP + 41.257 H+ => 0.00719123 apo-ACP + 41.2498 Phosphate + 0.00719123 Dimethylbenzimidazole + 0.00719123 Cobinamide + 0.012375 Peptidoglycan polymer (n-1 subunits) + 41.257 H2O + 41.257 ADP + Biomass